GCA_001314995.1 (dienerlab/2026_strain_course): Entner-Doudoroff shunt
Organism: an organism or community that the file does not name
5 reactions and 3 genes.

1. 6-Phospho-D-gluconate hydro-lyase(2-dehydro-3-deoxy-6-phospho-D-gluconate-forming), EC 4.2.1.12
   6-Phospho-D-gluconate => H2O + 2-Keto-3-deoxy-6-phosphogluconate  (cytosol)
   Genes: CP012938_1_2087

2. 2-dehydro-3-deoxy-D-gluconate-6-phosphate D-glyceraldehyde-3-phosphate-lyase, EC 4.1.2.55, 4.1.2.14
   2-Keto-3-deoxy-6-phosphogluconate <=> Pyruvate + Glyceraldehyde3-phosphate  (cytosol)

3. 2-dehydro-3-deoxy-D-galactonate-6-phosphate D-glyceraldehyde-3-phosphate-lyase (pyruvate-forming), EC 4.1.2.55, 4.1.2.14
   2-Dehydro-3-deoxy-D-galactonate 6-phosphate <=> Pyruvate + Glyceraldehyde3-phosphate  (cytosol)

4. D-4-Hydroxy-2-oxoglutarate glyoxylate-lyase, EC 4.1.1.112
   (2R)-2-hydroxy-4-oxopentanedioate <=> Pyruvate + Glyoxalate  (cytosol)
   Genes: CP012938_1_1740 or CP012938_1_1751

5. 6-Phospho-D-gluconate hydro-lyase(2-dehydro-3-deoxy-6-phospho-D-gluconate-forming), EC 4.2.1.12
   6-Phospho-D-gluconate => H2O + 2-Dehydro-3-deoxy-D-galactonate 6-phosphate  (cytosol)
   Genes: CP012938_1_2087

Genes: CP012938_1_2087, CP012938_1_1740, CP012938_1_1751